One subsystem of Path2Models BMID000000141330, a genome-scale metabolic model of Aromatoleum aromaticum (strain EbN1): 1 reaction and 2 genes.
The model assigns no subsystems; reactions are grouped by the KEGG pathway of their KEGG reaction, so a group may be only a fragment of its pathway. Arrows are two-way because the pipeline did not curate directions.

1. Atrazine chlorohydrolase, EC 3.8.1.8
   H2O + atrazine <=> H(+) + 4-ethylamino-6-isopropylamino-1,3,5-triazin-2-ol + Cl(-)  (intracellular)
   Genes: ebA911 or MetaCyc_GJTA_502_MONOMER
   KEGG R05558

Subsystem: Atrazine degradation